KBase model GCF_000007725.1: Reactions with no subsystem
Organism: Buchnera aphidicola str. Bp (Baizongia pistaciae)
147 reactions and 110 genes.

1. [Acyl-carrier-protein] acetyltransferase
   CoA + Myristoyl-ACP <-> Myristoyl-CoA + ACP  (cytosol)
   Genes: BBP_RS01600

2. stearyl-ACP:[acyl-carrier-protein] transferase, EC 2.3.1.3
   CoA + H+ + Octodecanoyl-ACP <-> strcoa + ACP  (cytosol)
   Genes: BBP_RS01600

3. stearoyl-1-acylglycerol-3-phosphate O-acyltransferase, EC 2.3.1.51
   H+ + strcoa + 1-octadecanoyl-sn-glycerol 3-phosphate -> CoA + 1,2-dioctadecanoyl-sn-glycerol 3-phosphate  (cytosol)

4. 13-methyl-tetra-decanoyl-ACP:[acyl-carrier-protein] transferase, EC 2.3.1.0
   CoA + 2 H+ + 13-methyl-tetra-decanoyl-ACP <-> fa3coa + ACP  (cytosol)
   Genes: BBP_RS01600

5. 2-methylbutanoyl-CoA:[acyl-carrier-protein] transferase, EC 2.3.1.0
   2-Methylbutyryl-CoA + ACP <-> CoA + H+ + 2-methylbutyryl-ACP  (cytosol)
   Genes: BBP_RS01600

6. 4-methyl-3-oxo-hexanoyl-ACP:malonyl-[acyl-carrier-protein] C-acyltransferase (decarboxylating), EC 2.3.1.0
   Malonyl-acyl-carrierprotein- + 2-methylbutyryl-ACP -> CO2 + ACP + 4-methyl-3-oxo-hexanoyl-ACP  (cytosol)

7. 2-methylpropionyl-CoA:[acyl-carrier-protein] transferase, EC 2.3.1.0
   Isobutyryl-CoA + ACP <-> CoA + H+ + isobutyryl-ACP  (cytosol)
   Genes: BBP_RS01600

8. 14-methyl-hexa-decanoyl-ACP:[acyl-carrier-protein] transferase, EC 2.3.1.0
   CoA + 2 H+ + 14-methyl-hexa-decanoyl-ACP <-> fa12coa + ACP  (cytosol)
   Genes: BBP_RS01600

9. anteisoheptadecanoyl-glycerol-3-phosphate O-acyltransferase, EC 2.3.1.15
   Glycerol-3-phosphate + fa12coa -> CoA + 1-anteisoheptadecanoyl-sn-glycerol 3-phosphate  (cytosol)

10. anteisoheptadecanoyl-1-acylglycerol-3-phosphate O-acyltransferase, EC 2.3.1.51
   fa12coa + 1-anteisoheptadecanoyl-sn-glycerol 3-phosphate -> CoA + H+ + 1,2-dianteisoheptadecanoyl-sn-glycerol 3-phosphate  (cytosol)

11. anteisoheptadecanoyl-phosphatidate cytidylyltransferase, EC 2.7.7.41
   CTP + 1,2-dianteisoheptadecanoyl-sn-glycerol 3-phosphate -> PPi + H+ + CDP-1,2-dianteisoheptadecanoylglycerol  (cytosol)

12. anteisoheptadecanoyl-CDPdiacylglycerol-serine O-phosphatidyltransferase, EC 2.7.8.8
   L-Serine + CDP-1,2-dianteisoheptadecanoylglycerol -> CMP + 2 H+ + Dianteisoheptadecanoylphosphatidylserine  (cytosol)

13. anteisoheptadecanoyl-phosphatidylserine decarboxylase, EC 4.1.1.65
   2 H+ + Dianteisoheptadecanoylphosphatidylserine -> CO2 + Dianteisoheptadecanoylphosphatidylethanolamine  (cytosol)

14. GramNegativeBiomass auto biomass
   35.5403 H2O + 40.1102 ATP + 0.00309647 NAD + 0.00309647 NADP + 0.00309647 CoA + 0.00309647 FAD + 0.00309647 Pyridoxal phosphate + 0.00309647 S-Adenosyl-L-methionine + 0.219088 L-Glutamate + 0.00309647 Heme + 0.00309647 Mn2+ + 0.50987 Glycine + 0.00309647 Zn2+ + 0.427934 L-Alanine + 0.135407 GTP + 0.285438 L-Lysine + 0.200831 L-Aspartate + 0.00309647 GSH + 0.00309647 Sulfate + 0.246697 L-Arginine + 0.0841036 CTP + 0.219088 L-Glutamine + 0.179456 L-Serine + 0.00309647 TPP + 0.00309647 Cu2+ + 0.127801 L-Methionine + 0.0908319 UTP + 0.00309647 Ca2+ + 0.0472019 L-Tryptophan + 0.154519 L-Phenylalanine + 0.120677 L-Tyrosine + 0.0761465 L-Cysteine + 0.00309647 Tetrahydrofolate + 0.00309647 Cl- + 0.375389 L-Leucine + 0.023941 dATP + 0.00309647 Putrescine + 0.0792636 L-Histidine + 0.184355 L-Proline + 0.200831 L-Asparagine + 0.00309647 Co2+ + 0.352233 L-Valine + 0.211073 L-Threonine + 0.00309647 Calomide + 0.00309647 10-Formyltetrahydrofolate + 0.00309647 K+ + 0.00309647 Riboflavin + 0.00810853 dGTP + 0.00309647 Mg + 0.00309647 Spermidine + 0.241799 L-Isoleucine + 0.00309647 5-Methyltetrahydrofolate + 0.00810853 dCTP + 0.023941 TTP + 0.00309647 Siroheme + 0.0250106 Bactoprenyl diphosphate + 0.00309647 Fe2+ + 0.00309647 fe3 + 0.00309647 ACP + 0.00309647 2-Demethylmenaquinone 8 + 0.0250106 core oligosaccharide lipid A + 0.00309647 Menaquinone 8 + 0.010648 phosphatidylethanolamine dioctadecanoyl + 0.010648 Phosphatidylglycerol dioctadecanoyl + 0.00309647 Ubiquinone-8 + 0.0250106 Peptidoglycan polymer (n subunits) + 0.010648 Diisoheptadecanoylphosphatidylethanolamine + 0.010648 Dianteisoheptadecanoylphosphatidylethanolamine + 0.010648 Diisoheptadecanoylphosphatidylglycerol + 0.010648 Dianteisoheptadecanoylphosphatidylglycerol + 0.010648 Stearoylcardiolipin (B. subtilis) + 0.010648 Isoheptadecanoylcardiolipin (B. subtilis) + 0.010648 Anteisoheptadecanoylcardiolipin (B. subtilis) + Protein biosynthesis + DNA replication + RNA transcription -> 40 ADP + 39.9969 Phosphate + 0.484617 PPi + 40 H+ + 0.00309647 Dimethylbenzimidazole + 0.00309647 Cobinamide + Biomass + 0.00309647 apo-ACP + 0.0250106 Peptidoglycan polymer (n-1 subunits)  (cytosol)

15. Peptidoglycan subunit synthesis
   Undecaprenyl-diphospho-N-acetylmuramoyl--N-acetylglucosamine-L-ala-D-glu-meso-2-6-diaminopimeloyl-D-ala-D-ala + Peptidoglycan polymer (n-1 subunits) <-> Bactoprenyl diphosphate + Peptidoglycan polymer (n subunits)  (cytosol)
   Genes: BBP_RS00935

16. anteisoheptadecanoyl-CDPdiacylglycerol:sn-glycerol-3-phosphate 3-phosphatidyltransferase, EC 2.7.8.5
   Glycerol-3-phosphate + CDP-1,2-dianteisoheptadecanoylglycerol -> CMP + Dianteisoheptadecanoylphosphatidylglycerophosphate  (cytosol)

17. anteisoheptadecanoyl-Phosphatidylglycerophosphate phosphohydrolase, EC 3.1.3.27
   H2O + Dianteisoheptadecanoylphosphatidylglycerophosphate -> Phosphate + H+ + Dianteisoheptadecanoylphosphatidylglycerol  (cytosol)

18. anteisoheptadecanoyl-cardiolipin synthase
   2 Dianteisoheptadecanoylphosphatidylglycerol <-> Glycerol + Anteisoheptadecanoylcardiolipin (B. subtilis)  (cytosol)
   Genes: BBP_RS01270

19. stearoyl-cardiolipin synthase
   2 Phosphatidylglycerol dioctadecanoyl <-> Glycerol + Stearoylcardiolipin (B. subtilis)  (cytosol)
   Genes: BBP_RS01270

20. isoheptadecanoyl-cardiolipin synthase
   2 Diisoheptadecanoylphosphatidylglycerol <-> Glycerol + Isoheptadecanoylcardiolipin (B. subtilis)  (cytosol)
   Genes: BBP_RS01270

21. myristoyl-cardiolipin synthase
   2 Phosphatidylglycerol ditetradecanoyl <-> Glycerol + Myristoylcardiolipin (B. subtilis)  (cytosol)
   Genes: BBP_RS01270

22. isohexadecanoyl-cardiolipin synthase
   2 Diisohexadecanoylphosphatidylglycerol <-> Glycerol + Isohexadecanoylcardiolipin (B. subtilis)  (cytosol)
   Genes: BBP_RS01270

23. isopentadecanoyl-cardiolipin synthase
   2 Diisopentadecanoylphosphatidylglycerol <-> Glycerol + Isopentadecanoylcardiolipin (B. subtilis)  (cytosol)
   Genes: BBP_RS01270

24. palmitoyl-cardiolipin synthase
   2 Phosphatidylglycerol dihexadecanoyl <-> Glycerol + Palmitoylcardiolipin (B. subtilis)  (cytosol)
   Genes: BBP_RS01270

25. isotetradecanoyl-cardiolipin synthase
   2 Diisotetradecanoylphosphatidylglycerol <-> Glycerol + Isotetradecanoylcardiolipin (B. subtilis)  (cytosol)
   Genes: BBP_RS01270

26. anteisopentadecanoyl-cardiolipin synthase
   2 Dianteisopentadecanoylphosphatidylglycerol <-> Glycerol + Anteisopentadecanoylcardiolipin (B. subtilis)  (cytosol)
   Genes: BBP_RS01270

27. 12-methyl-tetra-decanoyl-ACP:[acyl-carrier-protein] transferase, EC 2.3.1.0
   CoA + 2 H+ + 12-methyl-tetra-decanoyl-ACP <-> fa4coa + ACP  (cytosol)
   Genes: BBP_RS01600

28. 12-methyl-tridecanoyl-ACP:[acyl-carrier-protein] transferase, EC 2.3.1.0
   CoA + 2 H+ + 12-methyl-tridecanoyl-ACP <-> fa1coa + ACP  (cytosol)
   Genes: BBP_RS01600

29. 15-methyl-hexa-decanoyl-ACP:[acyl-carrier-protein] transferase, EC 2.3.1.0
   CoA + 2 H+ + 15-methyl-hexa-decanoyl-ACP <-> fa11coa + ACP  (cytosol)
   Genes: BBP_RS01600

30. isoheptadecanoyl-glycerol-3-phosphate O-acyltransferase, EC 2.3.1.15
   Glycerol-3-phosphate + fa11coa -> CoA + 1-isoheptadecanoyl-sn-glycerol 3-phosphate  (cytosol)

31. isoheptadecanoyl-1-acylglycerol-3-phosphate O-acyltransferase, EC 2.3.1.51
   fa11coa + 1-isoheptadecanoyl-sn-glycerol 3-phosphate -> CoA + H+ + 1,2-diisoheptadecanoyl-sn-glycerol 3-phosphate  (cytosol)

32. isoheptadecanoyl-phosphatidate cytidylyltransferase, EC 2.7.7.41
   CTP + 1,2-diisoheptadecanoyl-sn-glycerol 3-phosphate -> PPi + H+ + CDP-1,2-diisoheptadecanoylglycerol  (cytosol)

33. isoheptadecanoyl-CDPdiacylglycerol-serine O-phosphatidyltransferase, EC 2.7.8.8
   L-Serine + CDP-1,2-diisoheptadecanoylglycerol -> CMP + 2 H+ + Diisoheptadecanoylphosphatidylserine  (cytosol)

34. isoheptadecanoyl-phosphatidylserine decarboxylase, EC 4.1.1.65
   2 H+ + Diisoheptadecanoylphosphatidylserine -> CO2 + Diisoheptadecanoylphosphatidylethanolamine  (cytosol)

35. isoheptadecanoyl-CDPdiacylglycerol:sn-glycerol-3-phosphate 3-phosphatidyltransferase, EC 2.7.8.5
   Glycerol-3-phosphate + CDP-1,2-diisoheptadecanoylglycerol -> CMP + Diisoheptadecanoylphosphatidylglycerophosphate  (cytosol)

36. isoheptadecanoyl-Phosphatidylglycerophosphate phosphohydrolase, EC 3.1.3.27
   H2O + Diisoheptadecanoylphosphatidylglycerophosphate -> Phosphate + H+ + Diisoheptadecanoylphosphatidylglycerol  (cytosol)

37. 14-methyl-pentadecanoyl-ACP:[acyl-carrier-protein] transferase, EC 2.3.1.0
   CoA + 2 H+ + 14-methyl-pentadecanoyl-ACP <-> fa6coa + ACP  (cytosol)
   Genes: BBP_RS01600

38. 3-methylbutanoyl-CoA:[acyl-carrier-protein] transferase, EC 2.3.1.0
   Isovaleryl-CoA + ACP <-> CoA + H+ + isovaleryl-ACP  (cytosol)
   Genes: BBP_RS01600

39. 3-methylbutanoyl-ACP:malonyl-[acyl-carrier-protein] C-acyltransferase (decarboxylating), EC 2.3.1.0
   Malonyl-acyl-carrierprotein- + isovaleryl-ACP -> CO2 + ACP + 5-methyl-3-oxo-hexanoyl-ACP  (cytosol)

40. 5-methyl-3-oxo-hexanoyl-ACP:NADP+ oxidoreductase, EC 1.1.1.0
   NADPH + H+ + 5-methyl-3-oxo-hexanoyl-ACP <-> NADP + 5-methyl-3-hydroxy-hexanoyl-ACP  (cytosol)
   Genes: BBP_RS01605

41. 5-methyl-3-hydroxy-hexanoyl-ACP hydro-lyase, EC 4.2.1.0
   5-methyl-3-hydroxy-hexanoyl-ACP -> H2O + 5-methyl-trans-hex-2-enoyl-ACP  (cytosol)

42. 5-methyl-trans-hex-2-enoyl-ACP:NAD+ oxidoreductase (A-specific), EC 1.3.1.0
   NADH + H+ + 5-methyl-trans-hex-2-enoyl-ACP -> NAD + 5-methyl-hexanoyl-ACP  (cytosol)
   Genes: BBP_RS01235

43. 5-methyl-hexanoyl-ACP:malonyl-[acyl-carrier-protein] C-acyltransferase (decarboxylating), EC 2.3.1.0
   Malonyl-acyl-carrierprotein- + 5-methyl-hexanoyl-ACP -> CO2 + ACP + 7-methyl-3-oxo-octanoyl-ACP  (cytosol)

44. 7-methyl-3-oxo-octanoyl-ACP:NADP+ oxidoreductase, EC 1.1.1.0
   NADPH + H+ + 7-methyl-3-oxo-octanoyl-ACP <-> NADP + 7-methyl-3-hydroxy-octanoyl-ACP  (cytosol)
   Genes: BBP_RS01605

45. 7-methyl-3-hydroxy-octanoyl-ACP hydro-lyase, EC 4.2.1.0
   7-methyl-3-hydroxy-octanoyl-ACP -> H2O + 7-methyl-trans-oct-2-enoyl-ACP  (cytosol)

46. 7-methyl-trans-oct-2-enoyl-ACP:NAD+ oxidoreductase (A-specific), EC 1.3.1.0
   NADH + H+ + 7-methyl-trans-oct-2-enoyl-ACP -> NAD + 7-methyl-octanoyl-ACP  (cytosol)
   Genes: BBP_RS01235

47. 7-methyl-octanoyl-ACP:malonyl-[acyl-carrier-protein] C-acyltransferase (decarboxylating), EC 2.3.1.0
   Malonyl-acyl-carrierprotein- + 7-methyl-octanoyl-ACP -> CO2 + ACP + 9-methyl-3-oxo-decanoyl-ACP  (cytosol)

48. 9-methyl-3-oxo-decanoyl-ACP:NADP+ oxidoreductase, EC 1.1.1.0
   NADPH + H+ + 9-methyl-3-oxo-decanoyl-ACP <-> NADP + 9-methyl-3-hydroxy-decanoyl-ACP  (cytosol)
   Genes: BBP_RS01605

49. 9-methyl-3-hydroxy-decanoyl-ACP hydro-lyase, EC 4.2.1.0
   9-methyl-3-hydroxy-decanoyl-ACP -> H2O + 9-methyl-trans-dec-2-enoyl-ACP  (cytosol)

50. 9-methyl-trans-dec-2-enoyl-ACP:NAD+ oxidoreductase (A-specific), EC 1.3.1.0
   NADH + H+ + 9-methyl-trans-dec-2-enoyl-ACP -> NAD + 9-methyl-decanoyl-ACP  (cytosol)
   Genes: BBP_RS01235

51. 9-methyl-decanoyl-ACP:malonyl-[acyl-carrier-protein] C-acyltransferase (decarboxylating), EC 2.3.1.0
   Malonyl-acyl-carrierprotein- + 9-methyl-decanoyl-ACP -> CO2 + ACP + 11-methyl-3-oxo-dodecanoyl-ACP  (cytosol)

52. 11-methyl-3-oxo-dodecanoyl-ACP:NADP+ oxidoreductase, EC 1.1.1.0
   NADPH + H+ + 11-methyl-3-oxo-dodecanoyl-ACP <-> NADP + 11-methyl-3-hydroxy-dodecanoyl-ACP  (cytosol)
   Genes: BBP_RS01605

53. 11-methyl-3-hydroxy-dodecanoyl-ACP hydro-lyase, EC 4.2.1.0
   11-methyl-3-hydroxy-dodecanoyl-ACP -> H2O + 11-methyl-trans-dodec-2-enoyl-ACP  (cytosol)

54. 11-methyl-trans-dodec-2-enoyl-ACP:NAD+ oxidoreductase (A-specific), EC 1.3.1.0
   NADH + H+ + 11-methyl-trans-dodec-2-enoyl-ACP -> NAD + 11-methyl-dodecanoyl-ACP  (cytosol)
   Genes: BBP_RS01235

55. 11-methyl-dodecanoyl-ACP:malonyl-[acyl-carrier-protein] C-acyltransferase (decarboxylating), EC 2.3.1.0
   Malonyl-acyl-carrierprotein- + 11-methyl-dodecanoyl-ACP -> CO2 + ACP + 13-methyl-3-oxo-tetra-decanoyl-ACP  (cytosol)

56. 13-methyl-3-oxo-tetra-decanoyl-ACP:NADP+ oxidoreductase, EC 1.1.1.0
   NADPH + H+ + 13-methyl-3-oxo-tetra-decanoyl-ACP <-> NADP + 13-methyl-3-hydroxy-tetra-decanoyl-ACP  (cytosol)
   Genes: BBP_RS01605

57. 13-methyl-3-hydroxy-tetra-decanoyl-ACP hydro-lyase, EC 4.2.1.0
   13-methyl-3-hydroxy-tetra-decanoyl-ACP -> H2O + 13-methyl-trans-tetra-dec-2-enoyl-ACP  (cytosol)

58. 13-methyl-trans-tetra-dec-2-enoyl-ACP:NAD+ oxidoreductase (A-specific), EC 1.3.1.0
   NADH + H+ + 13-methyl-trans-tetra-dec-2-enoyl-ACP -> NAD + 13-methyl-tetra-decanoyl-ACP  (cytosol)
   Genes: BBP_RS01235

59. 13-methyl-tetra-decanoyl-ACP:malonyl-[acyl-carrier-protein] C-acyltransferase (decarboxylating), EC 2.3.1.0
   Malonyl-acyl-carrierprotein- + 13-methyl-tetra-decanoyl-ACP -> CO2 + ACP + 15-methyl-3-oxo-hexa-decanoyl-ACP  (cytosol)

60. 15-methyl-3-oxo-hexa-decanoyl-ACP:NADP+ oxidoreductase, EC 1.1.1.0
   NADPH + H+ + 15-methyl-3-oxo-hexa-decanoyl-ACP <-> NADP + 15-methyl-3-hydroxy-hexa-decanoyl-ACP  (cytosol)
   Genes: BBP_RS01605

61. 15-methyl-3-hydroxy-hexa-decanoyl-ACP hydro-lyase, EC 4.2.1.0
   15-methyl-3-hydroxy-hexa-decanoyl-ACP -> H2O + 15-methyl-trans-hexa-dec-2-enoyl-ACP  (cytosol)

62. 15-methyl-trans-hexa-dec-2-enoyl-ACP:NAD+ oxidoreductase (A-specific), EC 1.3.1.0
   NADH + H+ + 15-methyl-trans-hexa-dec-2-enoyl-ACP -> NAD + 15-methyl-hexa-decanoyl-ACP  (cytosol)
   Genes: BBP_RS01235

63. 4-methyl-3-oxo-hexanoyl-ACP:NADP+ oxidoreductase, EC 1.1.1.0
   NADPH + H+ + 4-methyl-3-oxo-hexanoyl-ACP <-> NADP + 4-methyl-3-hydroxy-hexanoyl-ACP  (cytosol)
   Genes: BBP_RS01605

64. 4-methyl-3-hydroxy-hexanoyl-ACP hydro-lyase, EC 4.2.1.0
   4-methyl-3-hydroxy-hexanoyl-ACP -> H2O + 4-methyl-trans-hex-2-enoyl-ACP  (cytosol)

65. 4-methyl-trans-hex-2-enoyl-ACP:NAD+ oxidoreductase (A-specific), EC 1.3.1.0
   NADH + H+ + 4-methyl-trans-hex-2-enoyl-ACP -> NAD + 4-methyl-hexanoyl-ACP  (cytosol)
   Genes: BBP_RS01235

66. 4-methyl-hexanoyl-ACP:malonyl-[acyl-carrier-protein] C-acyltransferase (decarboxylating), EC 2.3.1.0
   Malonyl-acyl-carrierprotein- + 4-methyl-hexanoyl-ACP -> CO2 + ACP + 6-methyl-3-oxo-octanoyl-ACP  (cytosol)

67. 6-methyl-3-oxo-octanoyl-ACP:NADP+ oxidoreductase, EC 1.1.1.0
   NADPH + H+ + 6-methyl-3-oxo-octanoyl-ACP <-> NADP + 6-methyl-3-hydroxy-octanoyl-ACP  (cytosol)
   Genes: BBP_RS01605

68. 6-methyl-3-hydroxy-octanoyl-ACP hydro-lyase, EC 4.2.1.0
   6-methyl-3-hydroxy-octanoyl-ACP -> H2O + 6-methyl-trans-oct-2-enoyl-ACP  (cytosol)

69. 6-methyl-trans-oct-2-enoyl-ACP:NAD+ oxidoreductase (A-specific), EC 1.3.1.0
   NADH + H+ + 6-methyl-trans-oct-2-enoyl-ACP -> NAD + 6-methyl-octanoyl-ACP  (cytosol)
   Genes: BBP_RS01235

70. 6-methyl-octanoyl-ACP:malonyl-[acyl-carrier-protein] C-acyltransferase (decarboxylating), EC 2.3.1.0
   Malonyl-acyl-carrierprotein- + 6-methyl-octanoyl-ACP -> CO2 + ACP + 8-methyl-3-oxo-decanoyl-ACP  (cytosol)

71. 8-methyl-3-oxo-decanoyl-ACP:NADP+ oxidoreductase, EC 1.1.1.0
   NADPH + H+ + 8-methyl-3-oxo-decanoyl-ACP <-> NADP + 8-methyl-3-hydroxy-decanoyl-ACP  (cytosol)
   Genes: BBP_RS01605

72. 8-methyl-3-hydroxy-decanoyl-ACP hydro-lyase, EC 4.2.1.0
   8-methyl-3-hydroxy-decanoyl-ACP -> H2O + 8-methyl-trans-dec-2-enoyl-ACP  (cytosol)

73. 8-methyl-trans-dec-2-enoyl-ACP:NAD+ oxidoreductase (A-specific), EC 1.3.1.0
   NADH + H+ + 8-methyl-trans-dec-2-enoyl-ACP -> NAD + 8-methyl-decanoyl-ACP  (cytosol)
   Genes: BBP_RS01235

74. 8-methyl-decanoyl-ACP:malonyl-[acyl-carrier-protein] C-acyltransferase (decarboxylating), EC 2.3.1.0
   Malonyl-acyl-carrierprotein- + 8-methyl-decanoyl-ACP -> CO2 + ACP + 10-methyl-3-oxo-dodecanoyl-ACP  (cytosol)

75. 10-methyl-3-oxo-dodecanoyl-ACP:NADP+ oxidoreductase, EC 1.1.1.0
   NADPH + H+ + 10-methyl-3-oxo-dodecanoyl-ACP <-> NADP + 10-methyl-3-hydroxy-dodecanoyl-ACP  (cytosol)
   Genes: BBP_RS01605

76. 10-methyl-3-hydroxy-dodecanoyl-ACP hydro-lyase, EC 4.2.1.0
   10-methyl-3-hydroxy-dodecanoyl-ACP -> H2O + 10-methyl-trans-dodec-2-enoyl-ACP  (cytosol)

77. 10-methyl-trans-dodec-2-enoyl-ACP:NAD+ oxidoreductase (A-specific), EC 1.3.1.0
   NADH + H+ + 10-methyl-trans-dodec-2-enoyl-ACP -> NAD + 10-methyl-dodecanoyl-ACP  (cytosol)
   Genes: BBP_RS01235

78. 10-methyl-dodecanoyl-ACP:malonyl-[acyl-carrier-protein] C-acyltransferase (decarboxylating), EC 2.3.1.0
   Malonyl-acyl-carrierprotein- + 10-methyl-dodecanoyl-ACP -> CO2 + ACP + 12-methyl-3-oxo-tetra-decanoyl-ACP  (cytosol)

79. 12-methyl-3-oxo-tetra-decanoyl-ACP:NADP+ oxidoreductase, EC 1.1.1.0
   NADPH + H+ + 12-methyl-3-oxo-tetra-decanoyl-ACP <-> NADP + 12-methyl-3-hydroxy-tetra-decanoyl-ACP  (cytosol)
   Genes: BBP_RS01605

80. 12-methyl-3-hydroxy-tetra-decanoyl-ACP hydro-lyase, EC 4.2.1.0
   12-methyl-3-hydroxy-tetra-decanoyl-ACP -> H2O + 12-methyl-trans-tetra-dec-2-enoyl-ACP  (cytosol)

81. 12-methyl-trans-tetra-dec-2-enoyl-ACP:NAD+ oxidoreductase (A-specific), EC 1.3.1.0
   NADH + H+ + 12-methyl-trans-tetra-dec-2-enoyl-ACP -> NAD + 12-methyl-tetra-decanoyl-ACP  (cytosol)
   Genes: BBP_RS01235

82. 12-methyl-tetra-decanoyl-ACP:malonyl-[acyl-carrier-protein] C-acyltransferase (decarboxylating), EC 2.3.1.0
   Malonyl-acyl-carrierprotein- + 12-methyl-tetra-decanoyl-ACP -> CO2 + ACP + 14-methyl-3-oxo-hexa-decanoyl-ACP  (cytosol)

83. 14-methyl-3-oxo-hexa-decanoyl-ACP:NADP+ oxidoreductase, EC 1.1.1.0
   NADPH + H+ + 14-methyl-3-oxo-hexa-decanoyl-ACP <-> NADP + 14-methyl-3-hydroxy-hexa-decanoyl-ACP  (cytosol)
   Genes: BBP_RS01605

84. 14-methyl-3-hydroxy-hexa-decanoyl-ACP hydro-lyase, EC 4.2.1.0
   14-methyl-3-hydroxy-hexa-decanoyl-ACP -> H2O + 14-methyl-trans-hexa-dec-2-enoyl-ACP  (cytosol)

85. 14-methyl-trans-hexa-dec-2-enoyl-ACP:NAD+ oxidoreductase (A-specific), EC 1.3.1.0
   NADH + H+ + 14-methyl-trans-hexa-dec-2-enoyl-ACP -> NAD + 14-methyl-hexa-decanoyl-ACP  (cytosol)
   Genes: BBP_RS01235

86. DNA replication
   -> DNA replication  (cytosol)
   Genes: BBP_RS00315 and BBP_RS02135 and BBP_RS01980 and BBP_RS01105 and BBP_RS01620 and BBP_RS00055 and BBP_RS00270 and BBP_RS02450 and BBP_RS00050 and BBP_RS00855 and BBP_RS00060

87. aminopeptidase, EC 3.4.13.18
   H2O + gly-asp-L <-> Glycine + L-Aspartate  (cytosol)
   Genes: BBP_RS01065 or BBP_RS01660

88. Gly-Phe aminopeptidase, EC 3.4.11.2
   H2O + Gly-Phe <-> Glycine + L-Phenylalanine  (cytosol)
   Genes: BBP_RS01065 or BBP_RS01660

89. aminopeptidase, EC 3.4.13.18
   H2O + L-alanylglycine <-> Glycine + L-Alanine  (cytosol)
   Genes: BBP_RS01065 or BBP_RS01660

90. Gly-Try aminopeptidase, EC 3.4.11.2
   H2O + Gly-Tyr <-> Glycine + L-Tyrosine  (cytosol)
   Genes: BBP_RS01065 or BBP_RS01660

91. aminopeptidase, EC 3.4.13.18
   H2O + Gly-Gln <-> Glycine + L-Glutamine  (cytosol)
   Genes: BBP_RS01065 or BBP_RS01660

92. Gly-Cys aminopeptidase, EC 3.4.11.2
   H2O + Gly-Cys <-> Glycine + L-Cysteine  (cytosol)
   Genes: BBP_RS01065 or BBP_RS01660

93. methionyl aminopeptidase
   H2O + gly-glu-L <-> L-Glutamate + Glycine  (cytosol)
   Genes: BBP_RS01065 or BBP_RS01660

94. 10-Formyltetrahydrofolate:L-glutamate ligase (ADP-forming), EC 6.3.2.12, 6.3.2.17
   ATP + L-Glutamate + 10-Formyltetrahydrofolate -> ADP + Phosphate + H+ + 10-Formyl-THF-L-glutamate  (cytosol)
   Genes: BBP_RS00800
   KEGG R01654

95. methionyl aminopeptidase
   H2O + ala-L-glu-L <-> L-Glutamate + L-Alanine  (cytosol)
   Genes: BBP_RS01065 or BBP_RS01660

96. methionyl aminopeptidase
   H2O + ala-L-Thr-L <-> L-Alanine + L-Threonine  (cytosol)
   Genes: BBP_RS01065 or BBP_RS01660

97. aminopeptidase, EC 3.4.13.18
   H2O + Ala-Gln <-> L-Alanine + L-Glutamine  (cytosol)
   Genes: BBP_RS01065 or BBP_RS01660

98. aminopeptidase, EC 3.4.13.18
   H2O + ala-L-asp-L <-> L-Alanine + L-Aspartate  (cytosol)
   Genes: BBP_RS01065 or BBP_RS01660

99. aminopeptidase, EC 3.4.13.18
   H2O + Ala-His <-> L-Alanine + L-Histidine  (cytosol)
   Genes: BBP_RS01065 or BBP_RS01660

100. methionyl aminopeptidase
   H2O + H+ + met-L-ala-L <-> L-Alanine + L-Methionine  (cytosol)
   Genes: BBP_RS01065 or BBP_RS01660

101. rxn00281, EC 2.3.1.-
   Acetyl-CoA + L-Alanine -> CoA + 2-Amino-4-oxopentanoate  (cytosol)

102. aminopeptidase, EC 3.4.13.18
   H2O + Gly-Met <-> Glycine + L-Methionine  (cytosol)
   Genes: BBP_RS01065 or BBP_RS01660

103. Gly-Leu aminopeptidase, EC 3.4.11.2
   H2O + Gly-Leu <-> Glycine + L-Leucine  (cytosol)
   Genes: BBP_RS01065 or BBP_RS01660

104. methionyl aminopeptidase
   H2O + gly-asn-L <-> Glycine + L-Asparagine  (cytosol)
   Genes: BBP_RS01065 or BBP_RS01660

105. Glycine:oxaloacetate aminotransferase, EC 2.6.1.35
   Oxaloacetate + Glycine -> Glyoxalate + L-Aspartate  (cytosol)
   KEGG R00373

106. Methyltransferase, EC 2.1.1.-
   S-Adenosyl-homocysteine + H+ + 5-Methyltetrahydropteroyltri-L-glutamate <-> S-Adenosyl-L-methionine + Tetrahydropteroyltri-L-glutamate  (cytosol)
   Genes: BBP_RS00155

107. Spermidine synthase
   S-Adenosyl-L-methionine + Putrescine -> CO2 + 5-Methylthioadenosine + Spermidine  (cytosol)

108. S-Adenosyl-L-methionine hydrolase, EC 3.3.1.2
   H+ + 5-Methylthioadenosine + L-Homoserine -> H2O + S-Adenosyl-L-methionine  (cytosol)
   KEGG R00175

109. 8-methyl-3-oxo-nonanoyl-ACP:NADP+ oxidoreductase, EC 1.1.1.0
   NADPH + H+ + 8-methyl-3-oxo-nonanoyl-ACP <-> NADP + 8-methyl-3-hydroxy-nonanoyl-ACP  (cytosol)
   Genes: BBP_RS01605

110. NAD kinase (dTTP), EC 2.7.1.23
   NAD + TTP <-> NADP + H+ + dTDP  (cytosol)
   Genes: BBP_RS00880

111. methionyl aminopeptidase
   H2O + gly-pro-L -> Glycine + L-Proline  (cytosol)
   Genes: BBP_RS01065 or BBP_RS01660

112. 3-Hydroxyoctodecanoyl-ACP:NADP+ oxidoreductase, EC 1.1.1.0
   NADPH + H+ + 3-Oxooctodecanoyl-ACP <-> NADP + 3-Hydroxyoctodecanoyl-ACP  (cytosol)
   Genes: BBP_RS01605

113. 14-methyl-trans-pentadec-2-enoyl-ACP:NAD+ oxidoreductase (A-specific), EC 1.3.1.0
   NADH + H+ + 14-methyl-trans-pentadec-2-enoyl-ACP -> NAD + 14-methyl-pentadecanoyl-ACP  (cytosol)
   Genes: BBP_RS01235

114. 4-methyl-3-oxo-pentanoyl-ACP:NADP+ oxidoreductase, EC 1.1.1.0
   NADPH + H+ + 4-methyl-3-oxo-pentanoyl-ACP <-> NADP + 4-methyl-3-hydroxy-pentanoyl-ACP  (cytosol)
   Genes: BBP_RS01605

115. 10-methyl-3-oxo-undecanoyl-ACP:NADP+ oxidoreductase, EC 1.1.1.0
   NADPH + H+ + 10-methyl-3-oxo-undecanoyl-ACP <-> NADP + 10-methyl-3-hydroxy-undecanoyl-ACP  (cytosol)
   Genes: BBP_RS01605

116. 10-methyl-trans-undec-2-enoyl-ACP:NAD+ oxidoreductase (A-specific), EC 1.3.1.0
   NADH + H+ + 10-methyl-trans-undec-2-enoyl-ACP -> NAD + 10-methyl-undecanoyl-ACP  (cytosol)
   Genes: BBP_RS01235

117. 6-methyl-trans-hept-2-enoyl-ACP:NAD+ oxidoreductase (A-specific), EC 1.3.1.0
   NADH + H+ + 6-methyl-trans-hept-2-enoyl-ACP -> NAD + 6-methyl-heptanoyl-ACP  (cytosol)
   Genes: BBP_RS01235

118. guanylate kinase (GMP:dATP)
   H+ + dATP + GMP <-> GDP + dADP  (cytosol)
   Genes: BBP_RS01920

119. RNA transcription
   -> RNA transcription  (cytosol)
   Genes: BBP_RS00180 and BBP_RS01795 and BBP_RS02220 and BBP_RS00265 and BBP_RS00070 and BBP_RS00290 and BBP_RS00175 and BBP_RS01200 and BBP_RS01705

120. aminopeptidase, EC 3.4.13.18
   H2O + Ala-Leu -> L-Alanine + L-Leucine  (cytosol)
   Genes: BBP_RS01065 or BBP_RS01660

121. Protein biosynthesis
   -> Protein biosynthesis  (cytosol)
   Genes: BBP_RS02260 and BBP_RS02235 and BBP_RS01595 and BBP_RS02300 and BBP_RS02215 and BBP_RS02285 and BBP_RS02560 and BBP_RS02275 and BBP_RS00635 and BBP_RS01975 and BBP_RS00585 and BBP_RS00195 and BBP_RS01645 and BBP_RS02625 and BBP_RS02350 and BBP_RS02330 and BBP_RS02365 and BBP_RS01750 and BBP_RS01470 and BBP_RS00710 and BBP_RS02240 and BBP_RS00400 and BBP_RS01755 and BBP_RS00330 and BBP_RS02335 and BBP_RS00650 and BBP_RS00530 and BBP_RS02270 and BBP_RS00715 and BBP_RS01800 and BBP_RS01770 and BBP_RS01125 and BBP_RS02165 and BBP_RS00525 and BBP_RS01455 and BBP_RS02230 and BBP_RS00610 and BBP_RS02255 and BBP_RS00625 and BBP_RS02345 and BBP_RS02210 and BBP_RS01785 and BBP_RS02315 and BBP_RS02280 and BBP_RS01685 and BBP_RS01820 and BBP_RS01765 and BBP_RS02400 and BBP_RS02250 and BBP_RS02225 and BBP_RS02340 and BBP_RS00190 and BBP_RS02320 and BBP_RS00065 and BBP_RS00275 and BBP_RS00405 and BBP_RS01070 and BBP_RS02295 and BBP_RS00645 and BBP_RS01940 and BBP_RS00185 and BBP_RS02310 and BBP_RS02325 and BBP_RS01340 and BBP_RS02290 and BBP_RS02555 and BBP_RS01655 and BBP_RS02305 and BBP_RS02565 and BBP_RS00630 and BBP_RS00620 and BBP_RS02370 and BBP_RS02265

122. 14-methyl-3-oxo-pentadecanoyl-ACP:NADP+ oxidoreductase, EC 1.1.1.0
   NADPH + H+ + 14-methyl-3-oxo-pentadecanoyl-ACP <-> NADP + 14-methyl-3-hydroxy-pentadecanoyl-ACP  (cytosol)
   Genes: BBP_RS01605

123. 2-Acetolactate methylmutase, EC 5.4.99.3
   ALCTT <-> 2-Oxo-3-hydroxyisovalerate  (cytosol)
   Genes: BBP_RS02720
   KEGG R03052

124. rxn04132
   H2O + 5-Hydroxyisourate -> CO2 + H+ + (R)-Allantoin  (cytosol)
   KEGG R06063

125. 4-methyl-trans-pent-2-enoyl-ACP:NAD+ oxidoreductase (A-specific), EC 1.3.1.0
   NADH + H+ + 4-methyl-trans-pent-2-enoyl-ACP -> NAD + 4-methyl-pentanoyl-ACP  (cytosol)
   Genes: BBP_RS01235

126. 12-methyl-trans-tridec-2-enoyl-ACP:NAD+ oxidoreductase (A-specific), EC 1.3.1.0
   NADH + H+ + 12-methyl-trans-tridec-2-enoyl-ACP -> NAD + 12-methyl-tridecanoyl-ACP  (cytosol)
   Genes: BBP_RS01235

127. D-glucose-6-phosphate aldose-ketose-isomerase, EC 5.3.1.9
   D-glucose-6-phosphate <-> D-fructose-6-phosphate  (cytosol)
   Genes: BBP_RS02605
   KEGG R00771

128. Dihydrolipoamide:NAD+ oxidoreductase, EC 1.8.1.4
   NAD + Dihydrolipoamide <-> NADH + H+ + Lipoamide  (cytosol)
   Genes: BBP_RS00960
   KEGG R01698

129. 6-methyl-3-oxo-heptanoyl-ACP:NADP+ oxidoreductase, EC 1.1.1.0
   NADPH + H+ + 6-methyl-3-oxo-heptanoyl-ACP <-> NADP + 6-methyl-3-hydroxy-heptanoyl-ACP  (cytosol)
   Genes: BBP_RS01605

130. 8-methyl-trans-non-2-enoyl-ACP:NAD+ oxidoreductase (A-specific), EC 1.3.1.0
   NADH + H+ + 8-methyl-trans-non-2-enoyl-ACP -> NAD + 8-methyl-nonanoyl-ACP  (cytosol)
   Genes: BBP_RS01235

131. rxn04133
   H2O + 5-Hydroxyisourate -> CO2 + H+ + Allantoin  (cytosol)
   KEGG R06064

132. trans-Octodec-2-enoyl-ACP:NAD+ oxidoreductase (A-specific), EC 1.3.1.0
   NADH + H+ + trans-Octodec-2-enoyl-ACP -> NAD + Octodecanoyl-ACP  (cytosol)
   Genes: BBP_RS01235

133. 12-methyl-3-oxo-tridecanoyl-ACP:NADP+ oxidoreductase, EC 1.1.1.0
   NADPH + H+ + 12-methyl-3-oxo-tridecanoyl-ACP <-> NADP + 12-methyl-3-hydroxy-tridecanoyl-ACP  (cytosol)
   Genes: BBP_RS01605

134. 2-octaprenylphenol hydroxylase
   O2 + 2 2-Octaprenylphenol -> 2 2-Octaprenyl-6-hydroxyphenol  (cytosol)

135. citrate oxaloacetate-lyase (forming acetate from the pro-S carboxymethyl group of citrate), EC 4.1.3.6
   Acetate + Oxaloacetate -> Citrate  (cytosol)
   KEGG R00362

136. citrate hydroxymutase, EC 4.2.1.3
   Citrate -> Isocitrate  (cytosol)
   KEGG R01324

137. coproporphyrinogen oxidase
   2 O2 + 2 H+ + CoproporphyrinogenIII -> 2 CO2 + 2 H2O2 + ProtoporphyrinogenIX  (cytosol)

138. menaquinone biosynthesis protein-related, EC 2.5.1.64, 4.1.1.71, 4.1.3.-
   2-Oxoglutarate + H+ + Isochorismate -> CO2 + Pyruvate + SHCHC  (cytosol)

139. 2-Acetolactate pyruvate-lyase (carboxylating), EC 2.2.1.6
   TPP + ALCTT <-> Pyruvate + 2-Hydroxyethyl-ThPP  (cytosol)
   Genes: BBP_RS01040 and BBP_RS01045
   KEGG R03050

140. (S)-2-Aceto-2-hydroxybutanoate pyruvate-lyase (carboxylating), EC 2.2.1.6
   2-Oxobutyrate + 2-Hydroxyethyl-ThPP <-> TPP + 2-Aceto-2-hydroxybutanoate  (cytosol)
   Genes: BBP_RS01040 and BBP_RS01045
   KEGG R04673

141. 4-amino-5-hydroxymethyl-2-methylpyrimidine synthetase
   H2O + AIR -> 0.5 O2 + Phosphate + H+ + Glycolaldehyde + Toxopyrimidine  (cytosol)

142. Ethanolamine:oxygen oxidoreductase (deaminating), EC 1.4.3.8
   NH3 + H2O2 + Glycolaldehyde -> H2O + O2 + Aminoethanol  (cytosol)
   KEGG R01469

143. rxn12008, EC 2.5.1.-
   Isopentenyldiphosphate + all-trans-Heptaprenyl diphosphate -> PPi + H+ + Farnesylfarnesylgeraniol  (cytosol)
   KEGG R05611

144. 2-octaprenyl-6-methoxyphenol hydroxylase
   O2 + 2-Octaprenyl-6-methoxyphenol -> H2O + 2-Octaprenyl-6-methoxy-1,4-benzoquinone  (cytosol)

145. Allantoin amidohydrolase, EC 3.5.2.5
   Allantoate -> H2O + Allantoin  (cytosol)
   KEGG R02424

146. hydrogen peroxide reductase (thioredoxin), EC 1.11.1.-
   H2O2 + trdrd -> 2 H2O + trdox  (cytosol)
   Genes: BBP_RS02710

147. acetyl-phosphate ammonia:thioredoxin disulfide oxidoreductase(glycine-forming), EC 1.21.4.2
   H2O + NH3 + Acetylphosphate + trdox -> Phosphate + Glycine + H+ + trdrd  (cytosol)
   KEGG R07226